AGORA2 Acinetobacter baumannii AB TG2028: Pyrimidine synthesis
Organism: Acinetobacter baumannii AB TG2028
9 reactions and 17 genes.

1. Carbamoyl-Phosphate Synthase (Glutamine-Hydrolysing), EC 6.3.5.5
   2 ATP + L-glutamine + H2O + Bicarbonate -> 2 ADP + Carbamoyl phosphate + L-glutamate + 2 H+ + phosphate  (cytosol)
   Genes: 1221278.3.592_1.peg or 1221278.3.593_4.peg
   Rhea 18636; KEGG R00575; MetaNetX MNXR96485

2. aspartate carbamoyltransferase, EC 2.1.3.2
   L-aspartate + Carbamoyl phosphate -> N-Carbamoyl-L-aspartate + H+ + phosphate  (cytosol)
   Genes: 1221278.3.2827_5.peg
   Rhea 20016; KEGG R01397; MetaNetX MNXR96080

3. Dihydroorotase, EC 3.5.2.3
   (S)-dihydroorotate + H2O <-> N-Carbamoyl-L-aspartate + H+  (cytosol)
   Genes: 1221278.3.2737_6.peg or 1221278.3.2828_6.peg
   Rhea 24299; KEGG R01993; MetaNetX MNXR97428

4. CTP Synthase (Glutamine), EC 6.3.4.2
   ATP + L-glutamine + H2O + UTP -> ADP + CTP + L-glutamate + 2 H+ + phosphate  (cytosol)
   Genes: 1221278.3.928_19.peg
   Rhea 26429; KEGG R00573; MetaNetX MNXR96945

5. dihydoorotic acid dehydrogenase (quinone8), EC 1.3.5.2
   (S)-dihydroorotate + Ubiquinone-8 -> Orotate + Ubiquinol-8  (cytosol)
   Genes: 1221278.3.3156_12.peg
   MetaNetX MNXR68704

6. Orotidine-5-phosphate pyrophosphate phosphoribosyltransferase, EC 2.4.2.10
   Orotate + 5-Phospho-alpha-D-ribose 1-diphosphate -> Orotidine 5-phosphate + Diphosphate  (cytosol)
   Genes: 1221278.3.2378_13.peg
   MetaNetX MNXR69599

7. Orotidine-5-Phosphate Decarboxylase, EC 4.1.1.23
   H+ + Orotidine 5-phosphate -> CO2 + UMP  (cytosol)
   Genes: 1221278.3.2522_14.peg
   Rhea 11599; KEGG R00965; MetaNetX MNXR102190

8. dihydroorotic acid (menaquinone-8), EC 1.3.5.2
   (S)-dihydroorotate + Menaquinone 8 -> Menaquinol 8 + Orotate  (cytosol)
   Genes: 1221278.3.3156_12.peg
   MetaNetX MNXR26702

9. yUMP synthetase, EC 4.2.1.70
   alpha-D-Ribose 5-phosphate + uracil <-> H2O + Pseudouridine 5-phosphate  (cytosol)
   Genes: ((B775_RS0109120 or B775_RS0102230) and B775_RS0117680) or (unknown gene and B775_RS0112665 and (B775_RS0116015 or B775_RS0109735) and B775_RS0112520 and unknown gene and B775_RS0109015)
   MetaNetX MNXR70083